Cardiolipin Biosynthesis CL(11:0/11:0/18:2(9Z,11Z)/21:0) (SMP0606361)

Organism: Rattus norvegicus
Category: Metabolite Pathway / Metabolic
Propagated by homology from SMP0182627

Summary
Cardiolipin (CL) is an important component of the inner mitochondrial membrane where it constitutes about 20% of the total lipid composition. It is essential for the optimal function of numerous enzymes that are involved in mitochondrial energy metabolism (Wikipedia). Cardiolipin biosynthesis occurs mainly in the mitochondria, but there also exists an alternative synthesis route for CDP-diacylglycerol that takes place in the endoplasmic reticulum. This second route may supplement this pathway. All membrane-localized enzymes are coloured dark green in the image. First, dihydroxyacetone phosphate (or glycerone phosphate) from glycolysis is used by the cytosolic enzyme glycerol-3-phosphate dehydrogenase [NAD(+)] to synthesize sn-glycerol 3-phosphate. Second, the mitochondrial outer membrane enzyme glycerol-3-phosphate acyltransferase esterifies an acyl-group to the sn-1 position of sn-glycerol 3-phosphate to form 1-acyl-sn-glycerol 3-phosphate (lysophosphatidic acid or LPA). Third, the enzyme 1-acyl-sn-glycerol-3-phosphate acyltransferase converts LPA into phosphatidic acid (PA or 1,2-diacyl-sn-glycerol 3-phosphate) by esterifying an acyl-group to the sn-2 position of the glycerol backbone. PA is then transferred to the inner mitochondrial membrane to continue cardiolipin synthesis. Fourth, magnesium-dependent phosphatidate cytidylyltransferase catalyzes the conversion of PA into CDP-diacylglycerol. Fifth, CDP-diacylglycerol--glycerol-3-phosphate 3-phosphatidyltransferase synthesizes phosphatidylglycerophosphate (PGP). Sixth, phosphatidylglycerophosphatase and protein-tyrosine phosphatase dephosphorylates PGP to form phosphatidylglycerol (PG). Last, cardiolipin synthase catalyzes the synthesis of cardiolipin by transferring a phosphatidyl group from a second CDP-diacylglycerol to PG. It requires a divalent metal cation cofactor.

References
PMID 15057822, PMID 22673903, PMID 15489334, PMID 15632090